A KEGG organism pathway
Organism: Colwellia sp. PAMC 20917 (Prokaryotes > Bacteria > other Gammaproteobacteria > Colwellia)
Genes are placed on KEGG's reference pathway by orthology. The organism may not use every step.

Reactions
  UDP-glucose <=> UDP-glucuronate. UDP-glucose + H2O + 2 NAD+ <=> UDP-glucuronate + 2 NADH + 2 H+ (R00286, EC 1.1.1.22). Catalysed by UDPglucose 6-dehydrogenase: A3Q34_09425.
  D-Glucose 1-phosphate => UDP-glucose. UTP + D-Glucose 1-phosphate <=> Diphosphate + UDP-glucose (R00289, EC 2.7.7.9). Catalysed by UTP--glucose-1-phosphate uridylyltransferase: A3Q34_06040.
  D-Ribulose 5-phosphate <=> D-Xylulose 5-phosphate (R01529, EC 5.1.3.1). Catalysed by ribulose-phosphate 3-epimerase: A3Q34_12490.

This pathway is Pentose and glucuronate interconversions - Colwellia sp. PAMC 20917.
KEGG pathway coz00040
Class: Metabolism > Carbohydrate metabolism
